One subsystem of 2702.477 (emmamglass/Gardnerella-Interactions), a genome-scale metabolic model of Gardnerella vaginalis: 4 reactions and 1 gene.
The model file names no subsystems; reactions are grouped by the subsystem or pathway that their identifiers have in BiGG, VMH, KEGG or MetaCyc, so a group may be only a fragment of its pathway.
The model names genes by KEGG entries, such as metg:HT051_02635. These are probably homologs, not this organism's own genes.

1. Glycochenodeoxycholate amidohydrolase, EC 3.5.1.24
   Glycochenodeoxycholate + H2O ⇌ Chenodiol + Glycine  (cytosol)
   Genes: metg:HT051_02635

2. Glycocholate amidohydrolase, EC 3.5.1.24
   Glycocholate + H2O ⇌ Cholate + Glycine  (cytosol)
   Genes: metg:HT051_02635

3. Taurocholate amidohydrolase, EC 3.5.1.24
   Taurocholate + H2O ⇌ Taurine + Cholate  (cytosol)
   Genes: metg:HT051_02635

4. chenodeoxycholoyltaurine amidohydrolase, EC 3.5.1.24, 3.5.1.74
   Taurochenodeoxycholate + H2O ⇌ Taurine + Chenodiol  (cytosol)
   Genes: metg:HT051_02635

Subsystem: Primary bile acid biosynthesis